One subsystem of AGORA2 Escherichia coli KTE91, a genome-scale metabolic model of Escherichia coli KTE91, version 2.01: 28 reactions and 17 genes.

reaction | equation | compartment | EC | gene rule | PMID
oxidoreductase | 2-Octaprenyl-3-methyl-6-methoxy-1,4-benzoquinone + NADPH + O2 -> H2O + NADP+ + 2-Octaprenyl-3-methyl-5-hydroxy-6-methoxy-1,4-benzoquinone | cytosol | 1.14.13.- | 1182694.3.662_16.peg | -
3-demethylubiquinone-9 3-o-methyltransferase | S-Adenosyl-L-methionine + 2-Octaprenyl-3-methyl-5-hydroxy-6-methoxy-1,4-benzoquinone <-> S-Adenosyl-L-homocysteine + Ubiquinone-8 | cytosol | 2.1.1.64 | 1182694.3.2344_11.peg or 1182694.3.2344_11.peg | -
S-adenosylmethione,2-demthylmenaquinone methyltransferase (menaquinone 7) | S-Adenosyl-L-homocysteine + Menaquinol 7 + NADP+ -> 2-Demethylmenaquinone 7 + S-Adenosyl-L-methionine + NADPH | cytosol | - | - | -
1,4-dihydroxy-2-naphthoate polyprenyltransferase | 2-Demethylmenaquinone 7 + CO2 + NADH + Diphosphate -> 1,4-Dihydroxy-2-naphthoate + all-trans-Heptaprenyl diphosphate + NAD+ | cytosol | 2.5.1.74 | - | -
1,4-dihydroxy-2-naphthoate octaprenyltransferase | 1,4-Dihydroxy-2-naphthoate + all-trans-Octaprenyl diphosphate -> 2-Demethylmenaquinone 8 + CO2 + H+ + Diphosphate | cytosol | - | 1182694.3.4216.peg | -
S-adenosylmethione:2-demthylmenaquinone methyltransferase (menaquinone 8) | 2-Demethylmenaquinone 8 + S-Adenosyl-L-methionine <-> S-Adenosyl-L-homocysteine + H+ + Menaquinone 8 | cytosol | - | 1182694.3.4115.peg | -
1,4-dihydroxy-2-naphthoate octaprenyltransferase | 1,4-Dihydroxy-2-naphthoate + H+ + all-trans-Octaprenyl diphosphate -> 2-Demethylmenaquinol 8 + CO2 + Diphosphate | cytosol | 2.5.1.74 | - | -
S-adenosylmethione:2-demthylmenaquinole methyltransferase (menaquinone 8) | 2-Demethylmenaquinol 8 + S-Adenosyl-L-methionine -> S-Adenosyl-L-homocysteine + H+ + Menaquinol 8 | cytosol | 2.1.1.163 | - | -
3-Dimethylubiquinonol 3-methyltransferase | 2-Octaprenyl-3-methyl-5-hydroxy-6-methoxy-1,4-benzoquinol + S-Adenosyl-L-methionine -> S-Adenosyl-L-homocysteine + H+ + Ubiquinol-8 | cytosol | 2.1.1.64 | - | -
2-octaprenyl-6-hydroxyphenol methylase | 2-Octaprenyl-6-hydroxyphenol + S-Adenosyl-L-methionine -> 2-Octaprenyl-6-methoxyphenol + S-Adenosyl-L-homocysteine + H+ | cytosol | 2.1.1.222, 2.1.1.64 | 1182694.3.2344_11.peg or 1182694.3.2344_11.peg | -
2-octaprenyl-6-methoxyphenol hydroxylase | 2-Octaprenyl-6-methoxyphenol + O2 -> 2-Octaprenyl-6-methoxy-1,4-benzoquinone + H2O | cytosol | 1.14.13.- | 1182694.3.3055.peg | -
2-octaprenyl-6-methoxyphenol hydroxylase (anaerobic) | 2-Octaprenyl-6-methoxyphenol + 2 ATP + 3 H2O + NAD+ -> 2-Octaprenyl-6-methoxy-1,4-benzoquinol + 2 ADP + 3 H+ + NADH + 2 phosphate | cytosol | 1.14.13.- | - | -
2-Octaprenyl-6-methoxy-benzoquinol methylase | 2-Octaprenyl-6-methoxy-1,4-benzoquinol + S-Adenosyl-L-methionine -> 2-Octaprenyl-3-methyl-6-methoxy- 1,4-benzoquinol + S-Adenosyl-L-homocysteine + H+ | cytosol | 2.1.1.201 | - | -
2-Octaprenyl-3-methyl-6-methoxy-1,4-benzoquinol hydroxylase (anaerobic) | 2-Octaprenyl-3-methyl-6-methoxy- 1,4-benzoquinol + 2 ATP + 3 H2O + NAD+ -> 2-Octaprenyl-3-methyl-5-hydroxy-6-methoxy-1,4-benzoquinol + 2 ADP + 3 H+ + NADH + 2 phosphate | cytosol | 1.14.13.- | - | -
Chorismate pyruvate lyase | chorismate -> 4-hydroxybenzoate + Pyruvate | cytosol | 4.1.3.40 | 1182694.3.4329_1.peg | -
Hydroxybenzoate octaprenyltransferase | 4-hydroxybenzoate + all-trans-Octaprenyl diphosphate -> 3-Octaprenyl-4-hydroxybenzoate + Diphosphate | cytosol | 2.5.1.39 | 1182694.3.4330_4.peg | -
Octaprenyl-hydroxybenzoate decarboxylase | 3-Octaprenyl-4-hydroxybenzoate + H+ -> 2-Octaprenylphenol + CO2 | cytosol | 4.1.1.- | 1182694.3.4123_6.peg | -
R04987 | 2-Octaprenylphenol + H+ + NADPH + O2 -> 2-Octaprenyl-6-hydroxyphenol + H2O + NADP+ | cytosol | 1.14.13.- | 1182694.3.3054.peg | -
2-Octaprenylphenol hydroxylase (anaerobic) | 2-Octaprenylphenol + 2 ATP + 3 H2O + NAD+ -> 2-Octaprenyl-6-hydroxyphenol + 2 ADP + 3 H+ + NADH + 2 phosphate | cytosol | - | - | -
2 succinyl 6 hydroxy 2 4 cyclohexadiene 1 carboxylate synthase | 2-Oxoglutarate + H+ + Isochorismate <-> 2-Succinyl-6-hydroxy-2,4-cyclohexadiene-1-carboxylate + CO2 + Pyruvate | cytosol | 4.2.99.20, 2.2.1.9 | - | -
O-succinylbenzoate-CoA synthase | 2-Succinyl-6-hydroxy-2,4-cyclohexadiene-1-carboxylate -> H2O + o-Succinylbenzoate | cytosol | 4.2.1.- | 1182694.3.2372.peg | -
o-succinylbenzoate-CoA ligase | ATP + CoA + o-Succinylbenzoate -> AMP + Diphosphate + O-Succinylbenzoyl-CoA | cytosol | 6.2.1.26 | 1182694.3.2371.peg | -
1,4-dihydroxy-2-naphthoyl-CoA synthase | H+ + O-Succinylbenzoyl-CoA -> 1,4-Dihydroxy-2-naphthoyl-CoA + H2O | cytosol | - | A1WA_RS11900 | -
1,4-dihydroxy-2-naphthoyl-CoA hydrolase | 1,4-Dihydroxy-2-naphthoyl-CoA + H2O -> CoA + 1,4-Dihydroxy-2-naphthoate + H+ | cytosol | - | 1182694.3.1681.peg | -
naphthoate synthase | O-Succinylbenzoyl-CoA -> CoA + 1,4-Dihydroxy-2-naphthoate | cytosol | 4.1.3.36 | 1182694.3.2373.peg | -
isochorismate synthase | chorismate <-> Isochorismate | cytosol | 5.4.99.6 | 1182694.3.2376.peg | -
2-succinyl-5-enolpyruvyl-6-hydroxy-3-cyclohexene-1-carboxylic-acid synthase | 2-Oxoglutarate + H+ + Isochorismate -> 2-Succinyl-5-enolpyruvyl-6-hydroxy-3-cyclohexene-1-carboxylate + CO2 | cytosol | 2.2.1.9 | 1182694.3.2375.peg | -
2-succinyl-6-hydroxy-2,4-cyclohexadiene-1-carboxylate synthase | 2-Succinyl-5-enolpyruvyl-6-hydroxy-3-cyclohexene-1-carboxylate -> 2-Succinyl-6-hydroxy-2,4-cyclohexadiene-1-carboxylate + Pyruvate | cytosol | 4.2.99.20 | 1182694.3.2374.peg | -

Genes: 1182694.3.662_16.peg, 1182694.3.3055.peg, 1182694.3.4115.peg, 1182694.3.4329_1.peg, 1182694.3.4216.peg, A1WA_RS11900, 1182694.3.2344_11.peg, 1182694.3.4330_4.peg, 1182694.3.2376.peg, 1182694.3.1681.peg, 1182694.3.3054.peg, 1182694.3.2373.peg, 1182694.3.4123_6.peg, 1182694.3.2375.peg, 1182694.3.2374.peg, 1182694.3.2371.peg, 1182694.3.2372.peg

Subsystem: Ubiquinone and other terpenoid-quinone biosynthesis